Organism: Bos taurus
Category: Metabolic

Description:
A triglyceride (TG, triacylglycerol, TAG, or triacylglyceride) is an ester derived from glycerol and three fatty acids. Triglycerides are the main constituents of body fat in humans and other animals, as well as vegetable fat. They are also present in the blood to enable the bidirectional transference of adipose fat and blood glucose from the liver, and are a major component of human skin oils (Wikipedia). De novo biosynthesis of triglycerides is also known as the phosphatidic acid pathway, and it is mainly associated with the liver and adipose tissue. All membrane-localized enzymes are coloured dark green in the image. First, dihydroxyacetone phosphate (or glycerone phosphate) from glycolysis is used by the cytosolic enzyme glycerol-3-phosphate dehydrogenase [NAD(+)] to synthesize sn-glycerol 3-phosphate. Second, the mitochondrial outer membrane enzyme glycerol-3-phosphate acyltransferase esterifies an acyl-group to the sn-1 position of sn-glycerol 3-phosphate to form 1-acyl-sn-glycerol 3-phosphate (lysophosphatidic acid or LPA). The next three steps are localized to the endoplasmic reticulum membrane. The enzyme 1-acyl-sn-glycerol-3-phosphate acyltransferase converts LPA into phosphatidic acid (1,2-diacyl-sn-glycerol 3-phosphate) by esterifying an acyl-group to the sn-2 position of the glycerol backbone. Next, magnesium-dependent phosphatidate phosphatase catalyzes the conversion of phosphatidic acid into diacylglycerol. Last, the enzyme diacylglycerol O-acyltransferase synthesizes triacylglycerol from diacylglycerol and a fatty acyl-CoA.

Proteins:
Glycerol-3-phosphate dehydrogenase [NAD(+)], cytoplasmic (GPD1, Q5EA88); Dihydroxyacetone phosphate acyltransferase (GNPAT, A4IF87); Lipin 1 (LPIN1, E1BPE8); Diacylglycerol O-acyltransferase 1 (DGAT1, Q8MK44); 1-acyl-sn-glycerol-3-phosphate acyltransferase alpha (AGPAT1, Q95JH2)

Metabolites:
Coenzyme A; DG(i-20:0/i-20:0/0:0); Dihydroxyacetone phosphate; Glycerol 3-phosphate; Hydrogen Ion; Isoeicosanoyl-CoA; LPA(i-20:0/0:0); NAD; NADH; PA(i-20:0/i-20:0); Phosphate; Stearoyl-CoA; TG(i-20:0/i-20:0/18:0); Water

Steps:
1. NADH + Dihydroxyacetone phosphate + Hydrogen Ion => NAD + Glycerol 3-phosphate; enzyme: Glycerol-3-phosphate dehydrogenase [NAD(+)], cytoplasmic (GPD1)
2. Isoeicosanoyl-CoA + Glycerol 3-phosphate => Coenzyme A + LPA(i-20:0/0:0); enzyme: Dihydroxyacetone phosphate acyltransferase (GNPAT)
3. Transport: LPA(i-20:0/0:0) [Mitochondrial Outer Membrane] => LPA(i-20:0/0:0) [Endoplasmic Reticulum Membrane]
4. LPA(i-20:0/0:0) + Isoeicosanoyl-CoA => Coenzyme A + PA(i-20:0/i-20:0); enzyme: 1-acyl-sn-glycerol-3-phosphate acyltransferase alpha (AGPAT1)
5. Water + PA(i-20:0/i-20:0) => DG(i-20:0/i-20:0/0:0) + Phosphate; enzyme: Lipin 1 (LPIN1)
6. Stearoyl-CoA + DG(i-20:0/i-20:0/0:0) => Coenzyme A + TG(i-20:0/i-20:0/18:0); enzyme: Diacylglycerol O-acyltransferase 1 (DGAT1)

Linked pathways:
Glycolysis via Dihydroxyacetone phosphate

Pathway: De Novo Triacylglycerol Biosynthesis TG(i-20:0/i-20:0/18:0) (SMP0111255, PW112298)